AGORA2 Salmonella enterica subsp enterica serovar Heidelberg str CFSAN00322: Thiamine metabolism
Organism: Salmonella enterica subsp enterica serovar Heidelberg str CFSAN00322
13 reactions and 14 genes.

1. 4-amino-5-hydroxymethyl-2-methylpyrimidine synthetase
   5-amino-1-(5-phospho-D-ribosyl)imidazole + H2O → 4-Amino-5-hydroxymethyl-2-methylpyrimidine + glycolaldehyde + 0.5 O2 + phosphate  (cytosol)
   Genes: CFSAN00322_RS26105

2. hydroxymethylpyrimidine kinase (ATP), EC 2.7.1.49
   4-Amino-5-hydroxymethyl-2-methylpyrimidine + ATP → 4-Amino-2-methyl-5-phosphomethylpyrimidine + ADP + H+  (cytosol)
   Genes: CFSAN00322_RS41075

3. phosphomethylpyrimidine kinase, EC 2.7.4.7
   4-Amino-2-methyl-5-phosphomethylpyrimidine + ATP → 2-Methyl-4-amino-5-hydroxymethylpyrimidine diphosphate + ADP  (cytosol)
   Genes: 1182164.3.3573_18.peg

4. thiamine-phosphate diphosphorylase, EC 2.5.1.3
   2-Methyl-4-amino-5-hydroxymethylpyrimidine diphosphate + 4-Methyl-5-(2-phosphoethyl)-thiazole + H+ → Diphosphate + Thiamin monophosphate  (cytosol)
   Genes: CFSAN00322_RS26100

5. thiamine-phosphate kinase, EC 2.7.4.16
   ATP + Thiamin monophosphate → ADP + Thiamine diphosphate  (cytosol)
   Genes: CFSAN00322_RS43870

6. Thiamine-phosphate diphosphorylase
   2-Methyl-4-amino-5-hydroxymethylpyrimidine diphosphate + 4-Methyl-5-[2-(phosphonooxy)ethyl]-1,3-thiazole-2-carboxylate + 2 H+ ⇌ CO2 + Diphosphate + Thiamin monophosphate  (cytosol)
   Genes: 1182164.3.341_5.peg

7. 4-amino-2-methyl-5-phosphomethylpyrimidine synthetase
   5-amino-1-(5-phospho-D-ribosyl)imidazole + H2O + NAD+ → 4-Amino-2-methyl-5-phosphomethylpyrimidine + 2 Formate + 3 H+ + NADH  (cytosol)

8. 4-amino-2-methyl-5-phosphomethylpyrimidine synthetase
   5-amino-1-(5-phospho-D-ribosyl)imidazole + S-Adenosyl-L-methionine → 4-Amino-2-methyl-5-phosphomethylpyrimidine + carbon monoxide + 5-Deoxyadenosine + Formate + 2 H+ + L-methionine  (cytosol)
   Genes: 1182164.3.342_16.peg

9. hydroxyethylthiazole kinase, EC 2.7.1.50
   4-Methyl-5-(2-hydroxyethyl)-thiazole + ATP → 4-Methyl-5-(2-phosphoethyl)-thiazole + ADP + H+  (cytosol)
   Genes: CFSAN00322_RS41070

10. tRNA uracil 4-sulfurtransferase
   Adenylyl-[ThiS protein] + S-sulfanylcysteine-[IscS protein] + NADPH ⇌ AMP + HS-[IscS protein] + NADP+ + Thiocarboxy-[ThiS protein]  (cytosol)
   Genes: 1182164.3.4188_21.peg

11. Thiazole synthase
   1-deoxy-D-xylulose 5-phosphate + Iminoglycine + Thiocarboxy-[ThiS protein] ⇌ 2-[(2R,5Z)-2-Carboxy-4-methylthiazol-5(2H)-ylidene]ethyl phosphate + 2 H2O + H+ + [ThiS protein]  (cytosol)
   Genes: 1182164.3.338.peg

12. thiazole phosphate synthesis
   ATP + L-cysteine + 1-deoxy-D-xylulose 5-phosphate + L-tyrosine → 4-Hydroxy-benzyl alcohol + 4-Methyl-5-(2-phosphoethyl)-thiazole + L-alanine + AMP + CO2 + H2O + H+ + Diphosphate  (cytosol)
   Genes: CFSAN00322_RS26085 and unknown gene and CFSAN00322_RS26095 and unknown genes and CFSAN00322_RS26090

13. thiamine kinase, EC 2.7.1.89
   ATP + Thiamin → ADP + H+ + Thiamin monophosphate  (cytosol)
   Genes: CFSAN00322_RS29185

Genes: CFSAN00322_RS26105, 1182164.3.342_16.peg, 1182164.3.338.peg, CFSAN00322_RS41070, CFSAN00322_RS41075, 1182164.3.3573_18.peg, 1182164.3.4188_21.peg, CFSAN00322_RS26085, CFSAN00322_RS26095, CFSAN00322_RS26090, CFSAN00322_RS29185, CFSAN00322_RS43870, CFSAN00322_RS26100, 1182164.3.341_5.peg